Results_151012_ethanol_0.25_iMM904_NADcorrected_1127_FTHFLm_g_m_n_c (tlawrence3/Tasmanian-Devil): Transport
Organism: Saccharomyces cerevisiae S288C
18 reactions and 14 genes.
The model file names no subsystems; reactions are grouped by the subsystem or pathway that their identifiers have in BiGG, VMH, KEGG or MetaCyc, so a group may be only a fragment of its pathway.

reaction | equation | compartment | EC | gene rule | PMID
L aspartate reversible transport via proton symport | L_Aspartate [extracellular space] <=> L_Aspartate [cytosol] | several | - | AGP3 or GAP1 or DIP5 | -
R R  butanediol transport | R R 2 3 Butanediol [cytosol] <=> R R 2 3 Butanediol [extracellular space] | several | - | - | -
Cytosine transport in via proton symport | Cytosine [extracellular space] => Cytosine [cytosol] | several | - | FCY2 or FCY21 or FCY22 or TPN1 | -
Fumarate reversible transport via symport | Fumarate [extracellular space] <=> Fumarate [cytosol] | several | - | - | -
L glutamate transport via proton symport  reversible | L_Glutamate [extracellular space] <=> L_Glutamate [cytosol] | several | - | AGP3 or STL1 or GAP1 or AGP1 or DIP5 | -
Indoleacetaldehyde transport  extracellular | Indole 3 acetaldehyde [cytosol] <=> Indole 3 acetaldehyde [extracellular space] | several | - | - | -
L isoleucine reversible transport via proton symport | L_Isoleucine [extracellular space] <=> L_Isoleucine [cytosol] | several | - | TAT1 or GAP1 or AGP1 or BAP2 or BAP3 | -
Inosine transport in via proton symport | Inosine [extracellular space] => Inosine [cytosol] | several | - | - | -
L leucine reversible transport via proton symport | L_Leucine [extracellular space] <=> L_Leucine [cytosol] | several | - | TAT1 or GAP1 or AGP1 or BAP2 or BAP3 or GNP1 | -
L malate reversible transport via proton symport | L_Malate [extracellular space] <=> L_Malate [cytosol] | several | - | - | -
L phenylalanine reversible transport via proton symport | L_Phenylalanine [extracellular space] <=> L_Phenylalanine [cytosol] | several | - | GAP1 or AGP1 or TAT2 or BAP2 or BAP3 | -
Riboflavin transport in via proton symport | Riboflavin [extracellular space] => Riboflavin [cytosol] | several | - | - | -
L serine reversible transport via proton symport | L_Serine [extracellular space] <=> L_Serine [cytosol] | several | - | AGP3 or AGP1 or GNP1 or GAP1 or DIP5 | -
Thymidine transport in via proton symport | Thymidine [extracellular space] => Thymidine [cytosol] | several | - | - | -
L threonine reversible transport via proton symport | L_Threonine [extracellular space] <=> L_Threonine [cytosol] | several | - | GAP1 or TAT1 or AGP1 or GNP1 | -
L tryptophan reversible transport via proton symport | L_Tryptophan [extracellular space] <=> L_Tryptophan [cytosol] | several | - | TAT1 or GAP1 or TAT2 or BAP2 or BAP3 | -
L tyrosine reversible transport via proton symport | L_Tyrosine [extracellular space] <=> L_Tyrosine [cytosol] | several | - | TAT1 or GAP1 or AGP1 or BAP2 or TAT2 or BAP3 or AGP1 | -
L valine reversible transport via proton symport | L_Valine [extracellular space] <=> L_Valine [cytosol] | several | - | GAP1 or AGP1 or BAP3 or TAT1 or BAP2 | -

Genes: AGP3, GAP1, DIP5, FCY2, FCY21, FCY22, TPN1, STL1, AGP1, TAT1, BAP2, BAP3, GNP1, TAT2